One subsystem of GCA_000828055.2 (dienerlab/2026_strain_course), a genome-scale metabolic model of an organism or community that the file does not name: 15 reactions and 18 genes.

reaction | equation | compartment | EC | gene rule | PMID
4-Carboxymethylenebut-2-en-4-olide lactonohydrolase | H2O + 4-Carboxymethylenebut-2-en-4-olide => H+ + Maleylacetate | cytosol | 3.1.1.45 | CP010523_2_4898 | -
3-oxoadipate:NAD+ oxidoreductase | H+ + NADH + Maleylacetate => NAD + 3-Oxoadipate | cytosol | 1.3.1.32 | CP010523_2_1108 or CP010523_2_1277 or CP010523_2_2298 or CP010523_2_2304 or CP010523_2_2598 or CP010523_2_2751 or CP010523_2_2757 or CP010523_2_2806 or CP010523_2_3358 or CP010523_2_3364 or CP010523_2_3783 or CP010523_2_3837 or CP010523_2_4123 or CP010523_2_4450 or CP010523_2_4470 or CP010523_2_4575 | -
3-oxoadipate:NADP+ oxidoreductase | H+ + NADPH + Maleylacetate => NADP + 3-Oxoadipate | cytosol | 1.3.1.32 | CP010523_2_1108 or CP010523_2_1277 or CP010523_2_2298 or CP010523_2_2304 or CP010523_2_2598 or CP010523_2_2751 or CP010523_2_2757 or CP010523_2_2806 or CP010523_2_3358 or CP010523_2_3364 or CP010523_2_3783 or CP010523_2_3837 or CP010523_2_4123 or CP010523_2_4450 or CP010523_2_4470 or CP010523_2_4575 | -
5-fluoromuconolactone lactonohydrolase | H2O + 5-Fluoromuconolactone <=> 2 H+ + Maleylacetate + F- | cytosol | 3.1.1.45 | CP010523_2_4898 | -
4-fluoromuconolactone lactonohydrolase | H2O + 4-Fluoromuconolactone <=> 2 H+ + Maleylacetate + F- | cytosol | 3.1.1.45 | CP010523_2_4898 | -
2,4-Dichloro-2,5-dihydro-5-oxofuran-2-acetate lyase (decyclizing) | 3,5-Dichloro-2,5-dihydro-2-oxofuran-5-acetate <=> H+ + 2,4-Dichloro-cis,cis-muconate | cytosol | 5.5.1.11 | CP010523_2_2346 | -
rxn03694 | 2,4-Dichloro-cis,cis-muconate <=> Cl- + trans-2-Chlorodienelactone | cytosol | 5.5.1.11 | CP010523_2_2346 | -
Protoanemonin lactonohydrolase | H2O + Protoanemonin => H+ + cis-Acetylacrylate | cytosol | 3.1.1.45 | CP010523_2_4898 | -
rxn03801 | H2O + cis-2-Chlorodienelactone => H+ + 2-Chloromaleylacetate | cytosol | 3.1.1.45 | CP010523_2_4898 | -
4-carboxymethylenebut-2-en-4-olide lactonohydrolase | H2O + 2,5-Dichloro-carboxymethylenebut-2-en-4-olide => H+ + 2,5-Dichloro-4-oxohex-2-enedioate | cytosol | 3.1.1.45 | CP010523_2_4898 | -
4-carboxymethylenebut-2-en-4-olide lactonohydrolase | H2O + trans-4-Carboxymethylenebut-2-en-4-olide => H+ + Maleylacetate | cytosol | 3.1.1.45 | CP010523_2_4898 | -
2,3,5-trichlorodienelactone lactonohydrolase | H2O + 2,3,5-Trichlorodienelactone => H+ + 2,3,5-Trichloromaleylacetate | cytosol | 3.1.1.45 | CP010523_2_4898 | -
dienelactone hydrolase | H2O + 3-Chloro-2-methyldienelactone => H+ + 3-Chloro-2-methylmaleylacetate | cytosol | 3.1.1.45 | CP010523_2_4898 | -
dienelactone hydrolase | H2O + 2-Chloro-5-methyl-cis-dienelactone => H+ + 2-Chloro-5-methylmaleylacetate | cytosol | 3.1.1.45 | CP010523_2_4898 | -
maleylacetate reductase | H+ + NADH + 5-Methylmaleylacetate => NAD + 2-Methyl-3-oxoadipate | cytosol | 1.3.1.32 | CP010523_2_1108 or CP010523_2_1277 or CP010523_2_2298 or CP010523_2_2304 or CP010523_2_2598 or CP010523_2_2751 or CP010523_2_2757 or CP010523_2_2806 or CP010523_2_3358 or CP010523_2_3364 or CP010523_2_3783 or CP010523_2_3837 or CP010523_2_4123 or CP010523_2_4450 or CP010523_2_4470 or CP010523_2_4575 | -

Subsystem: 3,5-dichlorocatechol degradation